The Consensus Genome-Scale Metabolic Model of Yeast (hongzhonglu/digital_cell_course): One carbon pool by folate
Organism: Saccharomyces cerevisiae S288C
8 reactions and 5 genes.

1. 5,10-methylenetetrahydrofolate reductase (NADPH) (r_0080), EC 1.5.1.20
   5,10-methylenetetrahydrofolate + H+ + NADPH -> 5-methyltetrahydrofolate + NADP(+)  (cytoplasm)
   Genes: MET13 or MET12
   Evidence: PMID 21623372
   Note: model.S(601,63) curated (PR #222)

2. methylenetetrahydrofolate dehydrogenase (NADP) (r_0732), EC 1.5.1.5, 3.5.4.9, 6.3.4.3
   5,10-methylenetetrahydrofolate + NADP(+) <-> 5,10-methenyl-THF + NADPH  (cytoplasm)
   Genes: ADE3

3. methenyltetrahydrofolate cyclohydrolase (r_0725), EC 1.5.1.5, 3.5.4.9, 6.3.4.3
   5,10-methenyl-THF + H2O <-> 10-formyl-THF + H+  (cytoplasm)
   Genes: ADE3

4. formate-tetrahydrofolate ligase (r_0446), EC 1.5.1.5, 3.5.4.9, 6.3.4.3
   ATP + formate + THF <-> 10-formyl-THF + ADP + phosphate  (cytoplasm)
   Genes: ADE3
   Evidence: PMID 10871621, 1916088, 8852837

5. formate-tetrahydrofolate ligase (r_0447), EC 1.5.1.5, 3.5.4.9, 6.3.4.3
   ATP + formate + THF <-> 10-formyl-THF + ADP + phosphate  (mitochondrion)
   Genes: MIS1
   Evidence: PMID 10871621, 1916088, 8852837

6. methenyltetrahydrifikate cyclohydrolase (r_0724), EC 1.5.1.5, 3.5.4.9, 6.3.4.3
   5,10-methenyl-THF + H2O <-> 10-formyl-THF + H+  (mitochondrion)
   Genes: MIS1

7. methylenetetrahydrofolate dehydrogenase (NAD) (r_0731), EC 1.5.1.15
   5,10-methylenetetrahydrofolate + NAD -> 5,10-methenyl-THF + NADH  (cytoplasm)
   Genes: MTD1

8. methylenetetrahydrofolate dehydrogenase (NADP) (r_0733), EC 1.5.1.5, 3.5.4.9, 6.3.4.3
   5,10-methylenetetrahydrofolate + NADP(+) <-> 5,10-methenyl-THF + NADPH  (mitochondrion)
   Genes: MIS1
   Evidence: PMID 10871621, 1916088, 8852837